# Cardiolipin Biosynthesis CL(8:0/17:0/17:0/17:0) (SMP0223991)

Organism: Homo sapiens
Category: Metabolite Pathway / Metabolic

## Description
Cardiolipin (CL) is an important component of the inner mitochondrial membrane where it constitutes about 20% of the total lipid composition. It is essential for the optimal function of numerous enzymes that are involved in mitochondrial energy metabolism (Wikipedia). Cardiolipin biosynthesis occurs mainly in the mitochondria, but there also exists an alternative synthesis route for CDP-diacylglycerol that takes place in the endoplasmic reticulum. This second route may supplement this pathway. All membrane-localized enzymes are coloured dark green in the image. First, dihydroxyacetone phosphate (or glycerone phosphate) from glycolysis is used by the cytosolic enzyme glycerol-3-phosphate dehydrogenase [NAD(+)] to synthesize sn-glycerol 3-phosphate. Second, the mitochondrial outer membrane enzyme glycerol-3-phosphate acyltransferase esterifies an acyl-group to the sn-1 position of sn-glycerol 3-phosphate to form 1-acyl-sn-glycerol 3-phosphate (lysophosphatidic acid or LPA). Third, the enzyme 1-acyl-sn-glycerol-3-phosphate acyltransferase converts LPA into phosphatidic acid (PA or 1,2-diacyl-sn-glycerol 3-phosphate) by esterifying an acyl-group to the sn-2 position of the glycerol backbone. PA is then transferred to the inner mitochondrial membrane to continue cardiolipin synthesis. Fourth, magnesium-dependent phosphatidate cytidylyltransferase catalyzes the conversion of PA into CDP-diacylglycerol. Fifth, CDP-diacylglycerol--glycerol-3-phosphate 3-phosphatidyltransferase synthesizes phosphatidylglycerophosphate (PGP). Sixth, phosphatidylglycerophosphatase and protein-tyrosine phosphatase dephosphorylates PGP to form phosphatidylglycerol (PG). Last, cardiolipin synthase catalyzes the synthesis of cardiolipin by transferring a phosphatidyl group from a second CDP-diacylglycerol to PG. It requires a divalent metal cation cofactor.

## References
PMID 16678169, PMID 21173190, PMID 22409430, PMID 16460752, PMID 24549054, PMID 7772607, PMID 14702039, PMID 17974005